One subsystem of blankName (saracardoso/Metabolic_Models), a genome-scale metabolic model of Homo sapiens: 11 reactions and 8 genes.

reaction | equation | compartment | EC | gene rule | PMID
MAR04064 | H2O + pyridoxal-phosphate → Pi + pyridoxal | cytosol | 3.1.3.74 | SH3BP1 or ENSG00000100101 or PHOSPHO2 or KLHL23 or PDXP | 1322411, 14522954 Closed in the default model.
MAR04065 | ATP + pyridoxal → ADP + H+ + pyridoxal-phosphate | cytosol | 2.7.1.35 | PDXK | 6088736
MAR04071 | H2O2 + pyridoxal → O2 + pyridoxine | cytosol | 1.1.3.12, 1.4.3.5 | PNPO | 6088736, 9601034 Closed in the default model.
MAR04066 | ATP + pyridoxine → ADP + H+ + pyridoxine-phosphate | cytosol | 2.7.1.35 | PDXK | 6088736
MAR04067 | O2 + pyridoxine-phosphate → H2O2 + pyridoxal-phosphate | cytosol | 1.4.3.5 | PNPO | 6088736, 9601034
MAR08725 | H2O + pyridoxine-phosphate → Pi + pyridoxine | cytosol | 3.1.3.74 | PHOSPHO2 or PDXP | -
MAR08102 | H2O + O2 + pyridoxal → 4-pyridoxate + H2O2 | cytosol | 1.2.3.1 | AOX1 | -
MAR04068 | ATP + pyridoxamine → ADP + H+ + pyridoxamine-phosphate | cytosol | 2.7.1.35 | PDXK | 6088736
MAR04069 | H2O + O2 + pyridoxamine-phosphate → H+ + H2O2 + NH3 + pyridoxal-phosphate | cytosol | 1.4.3.5 | PNPO | 6088736, 9601034 Closed in the default model.
MAR08724 | H2O + pyridoxamine-phosphate → Pi + pyridoxamine | cytosol | 3.1.3.74 | PHOSPHO2 or PDXP | -
MAR04070 | H2O + O2 + pyridoxamine → H+ + H2O2 + NH3 + pyridoxal | cytosol | 1.4.3.5 | PNPO | 6088736, 9601034

Genes: SH3BP1, ENSG00000100101, PHOSPHO2, KLHL23, PDXP, PDXK, PNPO, AOX1

Subsystem: Vitamin B6 metabolism